KBase model GCF_000012505.1: Folate biosynthesis
Organism: Synechococcus sp. CC9902
16 reactions and 11 genes.
The model file names no subsystems; reactions are grouped by the subsystem or pathway that their identifiers have in BiGG, VMH, KEGG or MetaCyc, so a group may be only a fragment of its pathway.

- NADP + Tetrahydrobiopterin <=> NADPH + H+ + 6-Lactoyl-5,6,7,8-tetrahydropterin in the cytosol. Tetrahydrobiopterin:NADP+ oxidoreductase (EC 1.1.1.153), encoded by SYNCC9902_RS08245. KEGG R01813.
- NADP + 6-Lactoyl-5,6,7,8-tetrahydropterin <=> NADPH + H+ + 6-Pyruvoyltetrahydropterin in the cytosol. 6-Lactoyl-5,6,7,8-tetrahydropterin:NADP+ 2'-oxidoreductase (EC 1.1.1.153, 1.1.1.220), encoded by SYNCC9902_RS08245. KEGG R04285.
- 7,8-Dihydroneopterin 3'-triphosphate <=> Triphosphate + 6-Pyruvoyltetrahydropterin in the cytosol. 2-amino-4-hydroxy-6-(erythro-1,2,3-trihydroxypropyl) dihydropteridine triphosphate lyase (EC 4.2.3.12), encoded by SYNCC9902_RS01690. KEGG R04286.
- L-Glutamine + Chorismate <=> L-Glutamate + ADC in the cytosol. chorismate:L-glutamine aminotransferase (EC 2.6.1.85), encoded by SYNCC9902_RS10770 or SYNCC9902_RS10770 or SYNCC9902_RS11360. KEGG R01716.
- ATP + L-Glutamate + Dihydropteroate => ADP + Phosphate + H+ + Dihydrofolate in the cytosol. 7,8-dihydropteroate:L-glutamate ligase (ADP-forming) (EC 6.3.2.12, 6.3.2.17), encoded by SYNCC9902_RS07745. KEGG R02237.
- ATP + L-Glutamate + Tetrahydrofolate => ADP + Phosphate + H+ + THF-L-glutamate in the cytosol. Tetrahydrofolate:L-glutamate gamma-ligase (ADP-forming) (EC 6.3.2.17), encoded by SYNCC9902_RS07745. KEGG R00942.
- ADC => Pyruvate + H+ + ABEE in the cytosol. 4-amino-4-deoxychorismate pyruvate-lyase (EC 4.1.3.38), encoded by SYNCC9902_RS11365. KEGG R05553.
- ABEE + 2-Amino-4-hydroxy-6-hydroxymethyl-7-8-dihydropteridinediphosphate => PPi + H+ + Dihydropteroate in the cytosol. 2-amino-4-hydroxy-6-hydroxymethyl-7,8-dihydropteridine-diphosphate:4-aminobenzoate 2-amino-4-hydroxydihydropteridine-6-methenyltransferase (EC 2.5.1.15), encoded by SYNCC9902_RS04175. KEGG R03067.
- ABEE + 6-hydroxymethyl dihydropterin <=> H2O + Dihydropteroate in the cytosol. 2-amino-4-hydroxy-6-hydroxymethyl-7,8-dihydropteridine:4-aminobenzoate 2-amino-4-hydroxydihydropteridine-6-methenyltransferase (EC 2.5.1.15), encoded by SYNCC9902_RS04175. KEGG R03066.
- H2O + GTP => Formamidopyrimidine nucleoside triphosphate in the cytosol. GTP 8,9-hydrolase (EC 3.5.4.16), encoded by SYNCC9902_RS08240. KEGG R00428.
- H2O + Formamidopyrimidine nucleoside triphosphate <=> Formate + H+ + 2,5-Diaminopyrimidine nucleoside triphosphate in the cytosol. formamidopyrimidine nucleoside triphosphate amidohydrolase (EC 3.5.4.16), encoded by SYNCC9902_RS08240. KEGG R05046.
- 2,5-Diaminopyrimidine nucleoside triphosphate <=> 2,5-Diamino-6-(5'-triphosphoryl-3',4'-trihydroxy-2'-oxopentyl)- amino-4-oxopyrimidine in the cytosol. 2,5-Diaminopyrimidine nucleoside triphosphate mutase (EC 3.5.4.16), encoded by SYNCC9902_RS08240. KEGG R05048.
- 2,5-Diamino-6-(5'-triphosphoryl-3',4'-trihydroxy-2'-oxopentyl)- amino-4-oxopyrimidine => H2O + 7,8-Dihydroneopterin 3'-triphosphate in the cytosol. 2-Amino-4-hydroxy-6-(erythro-1,2,3-trihydroxypropyl) dihydropteridine triphosphate hydrolase (EC 3.5.4.16), encoded by SYNCC9902_RS08240. KEGG R04639.
- 3 H2O + 7,8-Dihydroneopterin 3'-triphosphate => 3 Phosphate + 3 H+ + Dihydroneopterin in the cytosol. 2-Amino-4-hydroxy-6-(erythro-1,2,3-trihydroxypropyl) dihydropteridine triphosphate phosphohydrolase (alkaline optimum) (EC 3.1.3.1), encoded by SYNCC9902_RS11795. KEGG R04620.
- Dihydroneopterin <=> Glycolaldehyde + 6-hydroxymethyl dihydropterin in the cytosol. 2-amino-4-hydroxy-6-(D-erythro-1,2,3-trihydroxypropyl)-7,8-dihydropteridine glycolaldehyde-lyase (EC 4.1.2.25), encoded by SYNCC9902_RS04680. KEGG R03504.
- ATP + 6-hydroxymethyl dihydropterin <=> AMP + H+ + 2-Amino-4-hydroxy-6-hydroxymethyl-7-8-dihydropteridinediphosphate in the cytosol. ATP:2-amino-4-hydroxy-6-hydroxymethyl-7,8-dihydropteridine 6'-pyrophosphotransferase (EC 2.7.6.3), encoded by SYNCC9902_RS01130. KEGG R03503.

Genes: SYNCC9902_RS04175, SYNCC9902_RS04680, SYNCC9902_RS08240, SYNCC9902_RS08245, SYNCC9902_RS01130, SYNCC9902_RS01690, SYNCC9902_RS11795, SYNCC9902_RS11365, SYNCC9902_RS10770, SYNCC9902_RS11360, SYNCC9902_RS07745